Pathway: Novobiocin biosynthesis - Burkholderia pseudomallei A79A
KEGG pathway bpso00401
Organism: Burkholderia pseudomallei A79A (Prokaryotes > Bacteria > Betaproteobacteria > Burkholderia)
The steps and any description are KEGG's general ones. This genome's genes are matched to them by orthology.
Class: Metabolism > Biosynthesis of other secondary metabolites

Reactions
- L-Tyrosine <=> 3-(4-Hydroxyphenyl)pyruvate. L-Tyrosine + 2-Oxoglutarate <=> 3-(4-Hydroxyphenyl)pyruvate + L-Glutamate (R00734, EC 2.6.1.57, 2.6.1.9). Catalysed by histidinol-phosphate aminotransferase: hisC (X996_982), hisC (X996_156), X996_2439, X996_3948; aromatic-amino-acid transaminase: X996_4753, tyrB (X996_4040), tyrB (X996_5306).
